One subsystem of KBase model GCF_000012085.2, a genome-scale metabolic model of Borrelia turicatae 91E135: 31 reactions and 15 genes.
The model file names no subsystems; reactions are grouped by the subsystem or pathway that their identifiers have in BiGG, VMH, KEGG or MetaCyc, so a group may be only a fragment of its pathway.

reaction | equation | compartment | EC | gene rule | PMID
ATP:CMP phosphotransferase | ATP + CMP + H+ <=> ADP + CDP | cytosol | 2.7.4.14, 2.7.4.25 | BT0_RS04185 and BT0_RS00635 | -
ATP:CDP phosphotransferase | ATP + CDP <=> ADP + CTP | cytosol | 2.7.4.6 | BT0_RS02330 | -
UTP:ammonia ligase(ADP-forming) | ATP + NH3 + UTP <=> ADP + Phosphate + CTP + 2 H+ | cytosol | 6.3.4.2 | BT0_RS02900 | -
2'-Deoxyuridine 5'-triphosphate:oxydized-thioredoxin 2'-oxidoreductase | CTP + trdrd => H2O + dCTP + trdox | cytosol | 1.17.4.2 | - | -
ATP:dCDP phosphotransferase | ATP + dCDP <=> ADP + dCTP | cytosol | 2.7.4.6 | BT0_RS02330 | -
NADPH:oxidized-thioredoxin oxidoreductase | NADPH + H+ + trdox <=> NADP + trdrd | cytosol | 1.6.4.5, 1.8.1.9 | BT0_RS02585 | -
ATP:dCMP phosphotransferase | ATP + H+ + dCMP <=> ADP + dCDP | cytosol | 2.7.4.14, 2.7.4.25 | BT0_RS04185 and BT0_RS00635 | -
ITP:cytidine 5'-phosphotransferase | ITP + Cytidine <=> CMP + H+ + IDP | cytosol | 2.7.1.48 | BT0_RS04185 and BT0_RS00635 | -
ITP:uridine 5'-phosphotransferase | ITP + Uridine <=> H+ + IDP + UMP | cytosol | 2.7.1.48 | BT0_RS00075 | -
GTP:uridine 5'-phosphotransferase | GTP + Uridine <=> GDP + H+ + UMP | cytosol | 2.7.1.48 | BT0_RS00075 | -
ATP:uridine 5'-phosphotransferase | ATP + Uridine <=> ADP + H+ + UMP | cytosol | 2.7.1.48 | BT0_RS00075 | -
GTP:cytidine 5'-phosphotransferase | GTP + Cytidine <=> GDP + CMP + H+ | cytosol | 2.7.1.-, 2.7.1.48 | BT0_RS00075 | -
uracil hydro-lyase (adding D-ribose 5-phosphate;pseudouridine-5'-phosphate-forming) | Uracil + ribose-5-phosphate => H2O + Pseudouridine 5'-phosphate | cytosol | 3.2.-.-, 4.2.1.70 | (BT0_RS00060 and BT0_RS04105) or (BT0_RS00090 and BT0_RS04165 and BT0_RS00640) | -
ATP:dUDP phosphotransferase | ATP + dUDP <=> ADP + dUTP | cytosol | 2.7.4.6 | BT0_RS02330 | -
P1,P4-bis(5'-uridyl)-tetraphosphate uridylohydrolase | H2O + UppppU => UTP + H+ + UMP | cytosol | 3.6.1.17 | BT0_RS01850 | -
UTP:L-glutamine amido-ligase (ADP-forming) | H2O + ATP + L-Glutamine + UTP => ADP + Phosphate + L-Glutamate + CTP + 2 H+ | cytosol | 6.3.4.2 | BT0_RS02900 | -
UTP:cytidine 5'-phosphotransferase | UTP + Cytidine <=> UDP + CMP + H+ | cytosol | 2.7.1.48 | BT0_RS00075 | -
ATP:UDP phosphotransferase | ATP + UDP <=> ADP + UTP | cytosol | 2.7.4.6 | BT0_RS02330 | -
ATP:cytidine 5'-phosphotransferase | ATP + Cytidine <=> ADP + CMP + H+ | cytosol | 2.7.1.-, 2.7.1.213, 2.7.1.48 | BT0_RS00075 | -
ATP:thymidine 5'-phosphotransferase | ATP + Thymidine <=> ADP + H+ + dTMP | cytosol | 2.7.1.21 | BT0_RS04040 | -
ATP:dTMP phosphotransferase | ATP + H+ + dTMP <=> ADP + dTDP | cytosol | 2.7.4.12, 2.7.4.13, 2.7.4.9 | BT0_RS04050 | -
ATP:dTDP phosphotransferase | ATP + dTDP <=> ADP + TTP | cytosol | 2.7.4.6 | BT0_RS02330 | -
Deoxycytidine aminohydrolase | H2O + H+ + Deoxycytidine => NH3 + Deoxyuridine | cytosol | 3.5.4.14, 3.5.4.5 | BT0_RS03120 | -
ATP:deoxyuridine 5'-phosphotransferase | ATP + Deoxyuridine <=> ADP + H+ + dUMP | cytosol | 2.7.1.21 | BT0_RS04040 | -
5,10-methylenetetrahydrofolate,NADPH:dUMP C-methyltransferase | 5-10-Methylenetetrahydrofolate + dUMP + FADH2 => FAD + H+ + Tetrahydrofolate + dTMP | cytosol | 2.1.1.148 | - | -
Cytidine aminohydrolase | H2O + H+ + Cytidine => NH3 + Uridine | cytosol | 3.5.4.5 | BT0_RS03120 | -
Carbamoyl-phosphate:L-aspartate carbamoyltransferase | L-Aspartate + Carbamoylphosphate => Phosphate + H+ + N-Carbamoyl-L-aspartate | cytosol | 2.1.3.2 | - | -
(S)-Dihydroorotate amidohydrolase | H+ + N-Carbamoyl-L-aspartate => H2O + S-Dihydroorotate | cytosol | 3.5.2.3 | - | -
(S)-dihydroorotate:fumarate oxidoreductase | O2 + S-Dihydroorotate => H2O2 + Orotate | cytosol | 1.3.3.1, 1.3.98.1 | - | -
Orotidine-5'-phosphate:diphosphate phospho-alpha-D-ribosyl-transferase | PRPP + Orotate => PPi + H+ + Orotidylic acid | cytosol | 2.4.2.10 | - | -
orotidine-5'-phosphate carboxy-lyase (UMP-forming) | H+ + Orotidylic acid => CO2 + UMP | cytosol | 4.1.1.23 | - | -

Genes: BT0_RS04185, BT0_RS00635, BT0_RS02330, BT0_RS00075, BT0_RS04040, BT0_RS00060, BT0_RS04105, BT0_RS00090, BT0_RS04165, BT0_RS00640, BT0_RS02900, BT0_RS01850, BT0_RS03120, BT0_RS04050, BT0_RS02585

Subsystem: Pyrimidine metabolism